One subsystem of AGORA2 Escherichia coli DEC5E, a genome-scale metabolic model of Escherichia coli DEC5E, version 2.01: 23 reactions and 23 genes.

1. Carbamoyl-Phosphate Synthase (Glutamine-Hydrolysing), EC 6.3.5.5
   2 ATP + L-glutamine + Water + Bicarbonate → 2 ADP + Carbamoyl phosphate + L-glutamate + 2 proton + hydrogenphosphate  (cytosol)
   Genes: 868159.3.5382_4.peg or 868159.3.5383_1.peg
   Rhea 18636; KEGG R00575; MetaNetX MNXR96485

2. aspartate carbamoyltransferase, EC 2.1.3.2
   L-aspartate + Carbamoyl phosphate → N-Carbamoyl-L-aspartate + proton + hydrogenphosphate  (cytosol)
   Genes: 868159.3.5117_5.peg
   Rhea 20016; KEGG R01397; MetaNetX MNXR96080

3. Dihydroorotase, EC 3.5.2.3
   (S)-dihydroorotate + Water ⇌ N-Carbamoyl-L-aspartate + proton  (cytosol)
   Genes: 868159.3.1156_6.peg or 868159.3.2335_6.peg
   Rhea 24299; KEGG R01993; MetaNetX MNXR97428

4. CTP Synthase (Glutamine), EC 6.3.4.2
   ATP + L-glutamine + Water + UTP → ADP + CTP + L-glutamate + 2 proton + hydrogenphosphate  (cytosol)
   Genes: 868159.3.3337_19.peg
   Rhea 26429; KEGG R00573; MetaNetX MNXR96945

5. dihydoorotic acid dehydrogenase (quinone8), EC 1.3.5.2
   (S)-dihydroorotate + Ubiquinone-8 → Orotate + Ubiquinol-8  (cytosol)
   Genes: 868159.3.945_12.peg
   MetaNetX MNXR68704

6. Orotidine-5-phosphate pyrophosphate phosphoribosyltransferase, EC 2.4.2.10
   Orotate + 5-Phospho-alpha-D-ribose 1-diphosphate → Orotidine 5-phosphate + Diphosphate  (cytosol)
   Genes: 868159.3.4353_13.peg
   MetaNetX MNXR69599

7. Orotidine-5-Phosphate Decarboxylase, EC 4.1.1.23
   proton + Orotidine 5-phosphate → Carbon dioxide + UMP  (cytosol)
   Genes: 868159.3.1507_14.peg
   Rhea 11599; KEGG R00965; MetaNetX MNXR102190

8. dihydroorotic acid (menaquinone-8), EC 1.3.5.2
   (S)-dihydroorotate + Menaquinone 8 → Menaquinol 8 + Orotate  (cytosol)
   Genes: 868159.3.945_12.peg
   MetaNetX MNXR26702

9. Uridine Kinase (ATP:Uridine), EC 2.7.1.213, 2.7.1.48
   ATP + Uridine → ADP + proton + UMP  (cytosol)
   Genes: BC00_RS14715 or WP_001295424.1 or (WP_000808390.1 or BC00_RS10835)
   KEGG R00964; MetaNetX MNXR105162

10. cytidine kinase (dCTP:Cytidine), EC 2.7.1.48
   Cytidine + dCTP → CMP + dCDP + proton  (cytosol)
   Genes: BC00_RS14715 or (WP_000808390.1 or BC00_RS10835)
   MetaNetX MNXR73903

11. cytidine kinase (dUTP:Cytidine), EC 2.7.1.48
   Cytidine + dUTP → CMP + dUDP + proton  (cytosol)
   Genes: BC00_RS14715 or (BC00_RS10835 or WP_000808390.1)
   MetaNetX MNXR73904

12. cytidine kinase (dATP:Cytidine), EC 2.7.1.48
   Cytidine + dATP → CMP + dADP + proton  (cytosol)
   Genes: BC00_RS14715 or (WP_000808390.1 or BC00_RS10835)
   MetaNetX MNXR59265

13. cytidine kinase (dGTP:Cytidine), EC 2.7.1.48
   Cytidine + dGTP → CMP + dGDP + proton  (cytosol)
   Genes: BC00_RS14715 or (BC00_RS10835 or WP_000808390.1)
   MetaNetX MNXR73843

14. cytidine kinase (dTTP:Cytidine), EC 2.7.1.48
   Cytidine + dTTP → CMP + dTDP + proton  (cytosol)
   Genes: BC00_RS14715 or (WP_000808390.1 or BC00_RS10835)
   MetaNetX MNXR73844

15. uridine kinase (GTP:Uridine), EC 2.7.1.48
   GTP + Uridine → GDP + proton + UMP  (cytosol)
   Genes: BC00_RS14715 or WP_001295424.1 or (WP_000808390.1 or BC00_RS10835)
   KEGG R00968; MetaNetX MNXR105163

16. uridine kinase (ITP:Uridine), EC 2.7.1.48
   ITP(3-) + Uridine → proton + IDP(3-) + UMP  (cytosol)
   Genes: BC00_RS14715 or WP_001295424.1 or (WP_000808390.1 or BC00_RS10835)
   KEGG R00970; MetaNetX MNXR105164

17. uridine kinase (UTP:Uridine), EC 2.7.1.48
   Uridine + UTP → proton + UDP + UMP  (cytosol)
   Genes: BC00_RS14715 or (BC00_RS10835 or WP_000808390.1)
   MetaNetX MNXR73712

18. uridine kinase (dCTP:Uridine), EC 2.7.1.48
   dCTP + Uridine → dCDP + proton + UMP  (cytosol)
   Genes: BC00_RS14715 or (BC00_RS10835 or WP_000808390.1)
   MetaNetX MNXR73895

19. uridine kinase (dUTP:Uridine), EC 2.7.1.48
   dUTP + Uridine → dUDP + proton + UMP  (cytosol)
   Genes: BC00_RS14715 or (BC00_RS10835 or WP_000808390.1)
   MetaNetX MNXR73896

20. uridine kinase (dATP:Uridine), EC 2.7.1.48
   dATP + Uridine → dADP + proton + UMP  (cytosol)
   Genes: BC00_RS14715 or (WP_000808390.1 or BC00_RS10835)
   MetaNetX MNXR59266

21. uridine kinase (dGTP:Uridine), EC 2.7.1.48
   dGTP + Uridine → dGDP + proton + UMP  (cytosol)
   Genes: BC00_RS14715 or (WP_000808390.1 or BC00_RS10835)
   MetaNetX MNXR73814

22. uridine kinase (dTTP:Uridine), EC 2.7.1.48
   dTTP + Uridine → dTDP + proton + UMP  (cytosol)
   Genes: BC00_RS14715 or (WP_000808390.1 or BC00_RS10835)
   MetaNetX MNXR73845

23. yUMP synthetase, EC 4.2.1.70
   alpha-D-Ribose 5-phosphate + uracil ⇌ Water + Pseudouridine 5-phosphate  (cytosol)
   Genes: (BC00_RS13420 and BC00_RS08685) or (BC00_RS01465 and BC00_RS14040 and (BC00_RS11735 or WP_000079092.1) and (WP_000846342.1 or BC00_RS20495) and BC00_RS20025 and BC00_RS19160)
   MetaNetX MNXR70083

Genes: 868159.3.5117_5.peg, 868159.3.5382_4.peg, 868159.3.5383_1.peg, 868159.3.3337_19.peg, 868159.3.945_12.peg, 868159.3.1156_6.peg, 868159.3.2335_6.peg, 868159.3.1507_14.peg, 868159.3.4353_13.peg, BC00_RS14715, WP_001295424.1, WP_000808390.1, BC00_RS10835, BC00_RS13420, BC00_RS08685, BC00_RS01465, BC00_RS14040, BC00_RS11735, WP_000079092.1, WP_000846342.1, BC00_RS20495, BC00_RS20025, BC00_RS19160

Subsystem: Pyrimidine synthesis